Glycine and Serine Metabolism in Escherichia coli str. K-12 substr. MG1655
Subsystem of ecoli-GEM (hongzhonglu/AlphaGEM), a genome-scale metabolic model of Escherichia coli str. K-12 substr. MG1655. It holds 18 reactions and 20 genes.
The model file names no subsystems; reactions are grouped by the subsystem or pathway that their identifiers have in BiGG, VMH, KEGG or MetaCyc, so a group may be only a fragment of its pathway.

reaction | equation | compartment | EC | gene rule | PMID
L-threonine dehydrogenase | NAD+ + L-Threonine => H+ + NADH + L-2-Amino-3-oxobutanoate | cytoplasm | - | tdh [b3616] or yiaY [b3589] | -
glycine C-acetyltransferase | Acetyl-CoA + Glycine <=> CoA + L-2-Amino-3-oxobutanoate | cytoplasm | 2.3.1.29, 2.3.1.37 | kbl [b3617] | -
glycerate kinase | (R)-Glycerate + ATP => H+ + ADP + D-Glycerate 2-phosphate | cytoplasm | 2.7.1.165, 2.7.1.31 | garK [b3124] | -
(S)-alpha-hydroxyglutarate dehydrogenase | NAD+ + s2hglut <=> 2-Oxoglutarate + H+ + NADH | cytoplasm | 1.1.1.272, 1.1.1.399, 1.1.1. | serA [b2913] | -
(R)-alpha-hydroxyglutarate dehydrogenase | NAD+ + (R)-2-Hydroxyglutarate <=> 2-Oxoglutarate + H+ + NADH | cytoplasm | - | serA [b2913] | -
phospho-L-serine phosphatase (periplasmic) | H2O + O-Phospho-L-serine => L-Serine + Phosphate | peroxisome | - | aphA [b4055] or phoA [b0383] | -
sarcosine oxidase | H2O + O2 + Sarcosine => Hydrogen peroxide + Formaldehyde + Glycine | cytoplasm | - | solA [b1059] | -
glycine hydroxymethyltransferase, reversible | L-Serine + 5,6,7,8-Tetrahydrofolate <=> H2O + 5,10-Methylenetetrahydrofolate + Glycine | cytoplasm | 2.1.2.1 | glyA [b2551] | -
4-hydroxy-L-threonine aldolase | 4-Hydroxy-L-threonine <=> Glycolaldehyde + Glycine | cytoplasm | - | ltaE [b0870] | -
N-methyltryptophan oxidase | N-Methyltryptophan + H2O + O2 => Hydrogen peroxide + Formaldehyde + L-Tryptophan | cytoplasm | 1.5.3.2 | solA [b1059] | -
phosphoglycerate dehydrogenase | NAD+ + 3-Phospho-D-glycerate => 3-Phosphohydroxypyruvate + H+ + NADH | cytoplasm | 1.1.1.95 | serA [b2913] | -
phosphoserine transaminase | 3-Phosphohydroxypyruvate + L-Glutamate => 2-Oxoglutarate + O-Phospho-L-serine | cytoplasm | - | serC [b0907] | -
phosphoserine phosphatase (L-serine) | H2O + O-Phospho-L-serine => L-Serine + Phosphate | cytoplasm | - | serB [b4388] | -
L-serine deaminase | L-Serine => Pyruvate + Ammonium | cytoplasm | - | tdcG [b4471] or sdaA [b1814] or sdaB [b2797] or tnaA [b3708] or tdcB [b3117] | -
L-serine dehydrogenase | L-Serine + NADP+ <=> H+ + NADPH + 2-Aminomalonate semialdehyde | cytoplasm | 1.1.1.276 | ydfG [b1539] | -
D-serine dehydrogenase | D-Serine + NADP+ <=> H+ + NADPH + 2-Aminomalonate semialdehyde | cytoplasm | - | ydfG [b1539] | -
D-serine deaminase | D-Serine => Pyruvate + Ammonium | cytoplasm | - | dsdA [b2366] | -
S-2-hydroxyglutarate oxidase | O2 + s2hglut => Hydrogen peroxide + 2-Oxoglutarate | cytoplasm | - | lhgD [b2660] | -